One subsystem of AGORA2 Salmonella enterica subsp enterica serovar Agona str 20 H 06, a genome-scale metabolic model of Salmonella enterica subsp enterica serovar Agona str 20 H 06, version 2.01: 20 reactions and 35 genes.

1. aspartate kinase, irreversible
   L-aspartate + ATP → 4-Phospho-L-aspartate + ADP  (cytosol)
   Genes: 1265614.3.2514.peg or 1265614.3.3506.peg or 1265614.3.4547.peg

2. aspartate-semialdehyde dehydrogenase, EC 1.2.1.11
   L-Aspartate 4-semialdehyde + Nicotinamide adenine dinucleotide phosphate + hydrogenphosphate ⇌ 4-Phospho-L-aspartate + proton + Nicotinamide adenine dinucleotide phosphate - reduced  (cytosol)
   Genes: 1265614.3.1665_2.peg
   MetaNetX MNXR832

3. Choline sulfate sulfohydrolase, EC 3.1.6.6
   Choline sulfate + Water → Choline + proton + sulfate  (cytosol)
   Genes: SA20_RS11095
   MetaNetX MNXR1156

4. choline dehydrogenase, EC 1.1.1.-, 1.1.1.1
   Choline + Nicotinamide adenine dinucleotide → betaine aldehyde + proton + Nicotinamide adenine dinucleotide - reduced  (cytosol)
   Genes: WP_000152567.1 or WP_000864936.1 or SA20_RS17340 or SA20_RS16425 or SA20_RS13295
   Rhea 33054; KEGG R08557; MetaNetX MNXR96697

5. homoserine dehydrogenase (NADH), EC 1.1.1.3
   L-homoserine + Nicotinamide adenine dinucleotide ⇌ L-Aspartate 4-semialdehyde + proton + Nicotinamide adenine dinucleotide - reduced  (cytosol)
   Genes: 1265614.3.3506_1.peg or 1265614.3.4547_1.peg
   MetaNetX MNXR3044

6. homoserine dehydrogenase (NADPH), EC 1.1.1.3
   L-homoserine + Nicotinamide adenine dinucleotide phosphate ⇌ L-Aspartate 4-semialdehyde + proton + Nicotinamide adenine dinucleotide phosphate - reduced  (cytosol)
   Genes: 1265614.3.3506.peg or 1265614.3.4547.peg
   MetaNetX MNXR3045

7. homoserine kinase, EC 2.7.1.39
   ATP + L-homoserine → ADP + proton + O-phosphonato-L-homoserine(2-)  (cytosol)
   Genes: 1265614.3.4548_6.peg
   Rhea 13988; KEGG R01771; MetaNetX MNXR100737

8. Threonine Synthase, EC 4.2.3.1
   Water + O-phosphonato-L-homoserine(2-) → hydrogenphosphate + L-threonine  (cytosol)
   Genes: 1265614.3.4549.peg
   KEGG R01466; MetaNetX MNXR104846

9. Threonine aldolase
   L-threonine → Acetaldehyde + Glycine  (cytosol)
   Genes: 1265614.3.3755.peg

10. glycine-cleavage complex, EC 1.4.4.2
   Glycine + proton + Lipoylprotein → S-Aminomethyldihydrolipoylprotein + Carbon dioxide  (cytosol)
   Genes: SA20_RS10245
   MetaNetX MNXR55549

11. glycine cleavage complex, EC 2.1.2.10
   S-Aminomethyldihydrolipoylprotein + 5,6,7,8-Tetrahydrofolate → Dihydrolipolprotein + 5,10-Methylenetetrahydrofolate + Ammonium  (cytosol)
   Genes: (SA20_RS10250 and SA20_RS10255) or (WP_001028589.1 or SA20_RS19485)
   MetaNetX MNXR82977

12. glycine-cleavage complex, EC 1.8.1.4
   Dihydrolipolprotein + Nicotinamide adenine dinucleotide → proton + Lipoylprotein + Nicotinamide adenine dinucleotide - reduced  (cytosol)
   Genes: (SA20_RS10250 and SA20_RS10245) or (unknown gene and SA20_RS10250 and unknown gene) or WP_000972961.1
   MetaNetX MNXR2572

13. Glycine Hydroxymethyltransferase, Reversible, EC 2.1.2.1
   L-serine + 5,6,7,8-Tetrahydrofolate ⇌ Glycine + Water + 5,10-Methylenetetrahydrofolate  (cytosol)
   Genes: 1265614.3.3881.peg
   Rhea 15484; KEGG R00945; MetaNetX MNXR100142

14. glycine C-acetyltransferase irreversible
   Acetyl-CoA + Glycine → L-2-amino-3-oxobutanoic acid + Coenzyme A  (cytosol)
   Genes: 1265614.3.3713_4.peg

15. L-threonine dehydrogenase, EC 1.1.1.103
   Nicotinamide adenine dinucleotide + L-threonine → L-2-amino-3-oxobutanoic acid + proton + Nicotinamide adenine dinucleotide - reduced  (cytosol)
   Genes: 1265614.3.3714.peg
   MetaNetX MNXR69968

16. L-Threonine Deaminase, EC 4.3.1.19
   L-threonine → 2-Oxobutanoate + Ammonium  (cytosol)
   Genes: 1265614.3.4066_3.peg or 1265614.3.4297_2.peg
   KEGG R00996; MetaNetX MNXR104714

17. O-carbamoyl-L-serine ammonia-lyase (decarboxylating; pyruvate-forming)
   Water + proton + O-Carbamoyl-L-serine ⇌ Carbon dioxide + 2 Ammonium + Pyruvate  (cytosol)
   Genes: WP_000624277.1 or WP_001518989.1 or WP_000626384.1

18. Phosphoserine Transaminase, EC 2.6.1.52
   3-phosphonatooxypyruvate(3-) + L-glutamate → 2-Oxoglutarate + O-Phospho-L-serine  (cytosol)
   Genes: 1265614.3.3041_2.peg
   Rhea 14332; KEGG R04173; MetaNetX MNXR103225

19. Phosphoserine Phosphatase (L-Serine), EC 3.1.3.3
   Water + O-Phospho-L-serine → hydrogenphosphate + L-serine  (cytosol)
   Genes: 1265614.3.4383_4.peg or 1265614.3.4524_4.peg or 1265614.3.4525_4.peg
   Rhea 21211; KEGG R00582; MetaNetX MNXR103260

20. d_Serine deaminase, EC 4.3.1.18
   D-serine → Ammonium + Pyruvate  (cytosol)
   Genes: WP_000427987.1 or SA20_RS23505
   MetaNetX MNXR84189

Subsystem: Glycine, serine, alanine, and threonine metabolism